One subsystem of iOpol (iAMB-RWTH-Aachen/Opol-GSMM), a genome-scale metabolic model of an organism or community that the file does not name: 5 reactions.
The model file names no subsystems; reactions are grouped by the subsystem or pathway that their identifiers have in BiGG, VMH, KEGG or MetaCyc, so a group may be only a fragment of its pathway.

1. 3-(4-hydroxyphenyl-)lactate formation, EC 1.1.1.222, 1.1.1.237
   H+ + NADH + 3-(4-Hydroxyphenyl)pyruvate -> NAD+ + 3-(4-Hydroxyphenyl)lactate  (mitochondrion)

2. 4-hydroxycinnamate formation, EC 4.2.1.-
   3-(4-Hydroxyphenyl)lactate -> H2O + trans-4-Hydroxycinnamate  (mitochondrion)

3. p-coumaroyl-CoA formation, EC 6.2.1.12
   ATP + CoA + trans-4-Hydroxycinnamate -> Diphosphate + p-coumaroyl-CoA + AMP  (mitochondrion)

4. 4-hydroxybenzoyl-CoA formation
   NAD+ + H2O + CoA + p-coumaroyl-CoA -> H+ + NADH + Acetyl-CoA + 4-hydroxybenzoyl-CoA  (mitochondrion)

5. 4-hydroxybenzoate formation, EC 3.1.2.23
   H2O + 4-hydroxybenzoyl-CoA -> H+ + CoA + 4-Hydroxybenzoate  (mitochondrion)

Subsystem: Ubiquinone Biosynthesis